thiamine salvage IV (yeast) in an organism or community that the file does not name
Subsystem of bin_004 (David-Lee86/min-com-choc), a genome-scale metabolic model of an organism or community that the file does not name. It holds 7 reactions and 8 genes.

- 4-amino-2-methyl-5-(phosphooxymethyl)pyrimidine + ATP -> 4-amino-2-methyl-5-(diphosphooxymethyl)pyrimidine + ADP in the cytosol. phosphomethylpyrimidine kinase, encoded by (bin_004_contig1_333680_333886_+) or (bin_004_contig1_333215_333583_+) or (bin_004_contig1_331754_332305_+).
- 4-methyl-5-(2-phosphooxyethyl)thiazole + 4-amino-2-methyl-5-(diphosphooxymethyl)pyrimidine + H+ -> thiamine phosphate + diphosphate in the cytosol. 2-Methyl-4-amino-5-hydroxymethylpyrimidine-diphosphate:4-methyl-5-, encoded by bin_004_contig1_332571_333218_+.
- thiamine phosphate + H2O -> thiamine + phosphate in the cytosol. acid phosphatase, encoded by bin_004_contig1_66925_67713_+.
- H2O + thiamine -> H+ + 5-(2-hydroxyethyl)-4-methylthiazole + 4-amino-2-methyl-5-pyrimidinemethanol in the cytosol. Thiamin hydrolase, encoded by (bin_004_contig1_371215_371883_+) or (bin_004_contig1_331192_331761_+).
- ATP + 4-amino-2-methyl-5-pyrimidinemethanol -> H+ + ADP + 4-amino-2-methyl-5-(phosphooxymethyl)pyrimidine in the cytosol. ATP:4-amino-5-hydroxymethyl-2-methylpyrimidine 5-phosphotransferase, encoded by bin_004_contig1_331754_332305_+.
- ATP + 5-(2-hydroxyethyl)-4-methylthiazole -> H+ + ADP + 4-methyl-5-(2-phosphooxyethyl)thiazole in the cytosol. ATP:4-methyl-5-(2-hydroxyethyl)-thiazole 2-phosphotransferase, encoded by (bin_004_contig1_333680_333886_+) or (bin_004_contig1_333215_333583_+).
- thiamine + ATP -> H+ + thiamine diphosphate + AMP in the cytosol. ATP:thiamin pyrophosphotransferase, encoded by bin_004_contig1_68492_69139_+.